Transport reactions in Homo sapiens (part 17 of 19)
Subsystem of blankName (QuantitativeBiology/ai-hackathon-humangem), a genome-scale metabolic model of Homo sapiens. It holds 4157 reactions and 563 genes.

3576. Transport of 2-Methoxyestrone, Extracellular
   2-methoxyestrone [cytosol] + ATP [cytosol] + H2O [cytosol] → ADP [cytosol] + H+ [cytosol] + Pi [cytosol] + 2-methoxyestrone [extracellular]
   Genes: ABCB1
   Evidence: PMID 15290871

3577. Transport of 2-Methoxyestradiol-17Beta, Extracellular
   2-methoxyestradiol-17beta [cytosol] + ATP [cytosol] + H2O [cytosol] → ADP [cytosol] + H+ [cytosol] + Pi [cytosol] + 2-methoxyestradiol-17beta [extracellular]
   Genes: ABCB1
   Evidence: PMID 15290871

3578. Transport of 21-Hydroxyallopregnanolone, Extracellular
   21-hydroxyallopregnanolone [cytosol] + ATP [cytosol] + H2O [cytosol] → ADP [cytosol] + H+ [cytosol] + Pi [cytosol] + 21-hydroxyallopregnanolone [extracellular]
   Genes: ABCB1
   Evidence: PMID 15290871

3579. Transport of 11-Deoxycortisol, Extracellular
   11-deoxycortisol [cytosol] + ATP [cytosol] + H2O [cytosol] → ADP [cytosol] + H+ [cytosol] + Pi [cytosol] + 11-deoxycortisol [extracellular]
   Genes: ABCB1
   Evidence: PMID 15290871

3580. Transport of 11-Deoxycorticosterone, Extracellular
   11-deoxycorticosterone [cytosol] + ATP [cytosol] + H2O [cytosol] → ADP [cytosol] + H+ [cytosol] + Pi [cytosol] + 11-deoxycorticosterone [extracellular]
   Genes: ABCB1
   Evidence: PMID 15290871

3581. Transport of Pregnenolone, Extracellular
   ATP [cytosol] + H2O [cytosol] + pregnenolone [cytosol] → ADP [cytosol] + H+ [cytosol] + Pi [cytosol] + pregnenolone [extracellular]
   Genes: ABCB1
   Evidence: PMID 15290871

3582. Transport of Allopregnanolone, Extracellular
   allopregnanolone [cytosol] + ATP [cytosol] + H2O [cytosol] → ADP [cytosol] + H+ [cytosol] + Pi [cytosol] + allopregnanolone [extracellular]
   Genes: ABCB1
   Evidence: PMID 15290871

3583. Transport of 17Alpha-Hydroxyprogesterone, Extracellular
   17alpha-hydroxyprogesterone [cytosol] + ATP [cytosol] + H2O [cytosol] → ADP [cytosol] + H+ [cytosol] + Pi [cytosol] + 17alpha-hydroxyprogesterone [extracellular]
   Genes: ABCB1
   Evidence: PMID 15290871

3584. Transport of 17Alpha-Hydroxypregnenolone, Extracellular
   17alpha-hydroxypregnenolone [cytosol] + ATP [cytosol] + H2O [cytosol] → ADP [cytosol] + H+ [cytosol] + Pi [cytosol] + 17alpha-hydroxypregnenolone [extracellular]
   Genes: ABCB1
   Evidence: PMID 15290871

3585. Transport of 5Alpha-Pregnane-3, 20-Dione, Extracellular
   5alpha-pregnane-3,20-dione [cytosol] + ATP [cytosol] + H2O [cytosol] → ADP [cytosol] + H+ [cytosol] + Pi [cytosol] + 5alpha-pregnane-3,20-dione [extracellular]
   Genes: ABCB1
   Evidence: PMID 15290871

3586. Transport of Pregnenolone Sulfate, Extracellular
   ATP [cytosol] + H2O [cytosol] + pregnenolone sulfate [cytosol] → ADP [cytosol] + H+ [cytosol] + Pi [cytosol] + pregnenolone sulfate [extracellular]
   Genes: ABCB1
   Evidence: PMID 15290871

3587. Transport of 17Alpha-Hydroxypregnenolone Sulfate, Extracellular
   17alpha-hydroxypregnenolone sulfate [cytosol] + ATP [cytosol] + H2O [cytosol] → ADP [cytosol] + H+ [cytosol] + Pi [cytosol] + 17alpha-hydroxypregnenolone sulfate [extracellular]
   Genes: ABCB1
   Evidence: PMID 15290871

3588. Transport (ATP-Dependent) into Extracellular Space, EC 3.6.3.44
   4-hydroxy-2-nonenal [cytosol] + ATP [cytosol] + H2O [cytosol] → ADP [cytosol] + H+ [cytosol] + Pi [cytosol] + 4-hydroxy-2-nonenal [extracellular]
   Genes: ABCC1
   Evidence: PMID 17121932

3589. Transport by Glut-5 Transporter into Extracellular Space
   D-glucarate [extracellular] ⇌ D-glucarate [cytosol]
   Genes: SLC2A5
   Evidence: PMID 23084044

3590. 2-Hydroxyphenylacetate Proton Symport, Cytosol, EC 3.6.3.44
   2-hydroxyphenylacetate [cytosol] + H+ [cytosol] ⇌ H+ [extracellular] + 2-hydroxyphenylacetate [extracellular]
   Genes: SLC16A1
   Evidence: PMID 15686408

3591. N (8)-Acetylspermidinium Transport, Cytosol
   N8-acetylspermidine [cytosol] ⇌ N8-acetylspermidine [extracellular]
   Genes: SLC22A1
   Evidence: PMID 23851697

3592. Facilitated Diffusion Through Uniport Oct1 into Extracellular Space, EC 3.6.3.44
   N-methylhistamine [cytosol] ⇌ N-methylhistamine [extracellular]
   Genes: SLC22A3
   Evidence: PMID 12883891, 16648665

3593. Facilitated Diffusion Through Uniport Oct2 into Extracellular Space
   N-methylsalsolinol [cytosol] ⇌ N-methylsalsolinol [extracellular]
   Genes: SLC22A2
   Evidence: PMID 17460754

3594. Transport by Pmat Transporter into Extracellular Space, EC 3.6.3.44
   H+ [cytosol] + N-methylsalsolinol [cytosol] ⇌ H+ [extracellular] + N-methylsalsolinol [extracellular]
   Genes: SLC29A4
   Evidence: PMID 26376205

3595. Facilitated Diffusion Through Uniport Oct2 into Extracellular Space, EC 3.6.3.44
   salsolinol [cytosol] ⇌ salsolinol [extracellular]
   Genes: SLC22A2
   Evidence: PMID 17460754

3596. Transport by Monocarboxylate Transporter-2 into Extracellular Space
   H+ [extracellular] + 2-oxobutyrate [extracellular] ⇌ 2-oxobutyrate [cytosol] + H+ [cytosol]
   Genes: SLC16A7
   Evidence: PMID 9786900, 17502341

3597. MAR05348
   2-oxobutyrate [cytosol] + H+ [cytosol] → 2-oxobutyrate [mitochondria] + H+ [mitochondria]
   Genes: SLC16A8 or SLC16A6 or SLC16A7 or SLC16A3 or SLC16A1 or SLC16A4 or SLC16A5
   Evidence: PMID 12107270, 12739169, 12829793, 17245649, 18375207, 8476015, 8557697, 9786900

3598. MAR05349
   2-oxobutyrate [mitochondria] + H+ [inner mitochondria] → 2-oxobutyrate [cytosol] + H+ [mitochondria]
   Genes: SLC16A8 or SLC16A6 or SLC16A7 or SLC16A3 or SLC16A1 or SLC16A4 or SLC16A5
   Evidence: PMID 17603022, 6240978, 7876265

3599. Transport by ABCg2 into Extracellular Space, EC 3.6.3.44
   ATP [cytosol] + H2O [cytosol] + protoporphyrin [cytosol] → ADP [cytosol] + H+ [cytosol] + Pi [cytosol] + protoporphyrin [extracellular]
   Genes: ABCG2
   Evidence: PMID 20705604

3600. Tyraminium Proton Symport, Cytosol, EC 3.6.3.44
   H+ [cytosol] + tyramine [cytosol] ⇌ H+ [extracellular] + tyramine [extracellular]
   Genes: SLC29A4
   Evidence: PMID 16099839

3601. Tyraminium Transport, Cytosol, EC 3.6.3.44
   tyramine [cytosol] ⇌ tyramine [extracellular]
   Genes: SLC22A2 or SLC22A3 or SLC22A1
   Evidence: PMID 16722235

3602. Tryptaminium Transport, Cytosol
   H+ [cytosol] + tryptamine [cytosol] ⇌ H+ [extracellular] + tryptamine [extracellular]
   Genes: SLC29A4
   Evidence: PMID 16099839, 22396231

3603. Transport in via Sodium Symport into Extracellular Space
   Na+ [extracellular] + selenomethionine [extracellular] → Na+ [cytosol] + selenomethionine [cytosol]
   Genes: (CLTRN and SLC6A19) or (ACE2 and SLC6A19) or SLC38A1 or SLC38A2 or SLC22A5
   Evidence: PMID 2723818

3604. Assumed Passive Diffusion into Extracellular Space
   selenomethionine [extracellular] ⇌ selenomethionine [cytosol]

3605. Transport (ATP-Dependent) into Extracellular Space
   5(S)-HEPE [cytosol] + ATP [cytosol] + H2O [cytosol] → ADP [cytosol] + H+ [cytosol] + Pi [cytosol] + 5(S)-HEPE [extracellular]
   Genes: ABCC1 or ABCC4
   Evidence: PMID 18353444, 23945567

3606. Transport (ATP-Dependent) into Extracellular Space, EC 3.6.3.44
   5,15-DiHETE [cytosol] + ATP [cytosol] + H2O [cytosol] → ADP [cytosol] + H+ [cytosol] + Pi [cytosol] + 5,15-DiHETE [extracellular]
   Genes: ABCC1 or ABCC4
   Evidence: PMID 18353444, 23945567

3607. Transport (ATP-Dependent) into Extracellular Space
   15-deoxy-prostaglandin J2 [cytosol] + ATP [cytosol] + H2O [cytosol] → ADP [cytosol] + H+ [cytosol] + Pi [cytosol] + 15-deoxy-prostaglandin J2 [extracellular]
   Genes: ABCC1 or ABCC4
   Evidence: PMID 12835412, 18353444

3608. Transport (ATP-Dependent) into Extracellular Space, EC 3.6.3.44
   11-dehydro-thromboxane B2 [cytosol] + ATP [cytosol] + H2O [cytosol] → ADP [cytosol] + H+ [cytosol] + Pi [cytosol] + 11-dehydro-thromboxane B2 [extracellular]
   Genes: ABCC1 or ABCC4
   Evidence: PMID 12835412, 18353444

3609. Transport by Ent1/Ent2 into Extracellular Space
   quinonoid dihydrobiopterin [extracellular] ⇌ quinonoid dihydrobiopterin [cytosol]
   Genes: SLC29A1 or SLC29A2
   Evidence: PMID 20956085

3610. Export Mediated by ATP Binding Cassette (ABC) Transporters, EC 3.6.3.44
   ATP [cytosol] + H2O [cytosol] + sphingosine-1-phosphate [cytosol] → ADP [cytosol] + H+ [cytosol] + Pi [cytosol] + sphingosine-1-phosphate [extracellular]
   Genes: ABCC1 or ABCA1

3611. Facilitated Diffusion Through Uniport Octs Transporters into Extracellular Space
   1,3-diaminopropane [cytosol] ⇌ 1,3-diaminopropane [extracellular]
   Genes: SLC22A2 or SLC22A3 or SLC22A1
   Evidence: PMID 23458604, 21128598

3612. (3, 4-Dihydroxyphenyl)Acetate (Dopac) Transport, Cytosol
   3,4-dihydroxyphenylacetate [cytosol] ⇌ 3,4-dihydroxyphenylacetate [extracellular]
   Genes: SLC22A8 or SLC22A6
   Evidence: PMID 14737013

3613. 3, 4-Dihydroxymandelate Transport, Cytosol
   3,4-dihydroxymandelate [cytosol] ⇌ 3,4-dihydroxymandelate [extracellular]
   Genes: SLC22A8 or SLC22A6
   Evidence: PMID 14737013

3614. 5-Methoxytryptophol Transport, Cytosol
   5-methoxytryptophol [cytosol] ⇌ 5-methoxytryptophol [extracellular]
   Genes: SLC22A8 or SLC22A6
   Evidence: PMID 14737013

3615. Transport of Isobutyrylglycine into Cytosol
   isobutyrylglycine [mitochondria] → isobutyrylglycine [cytosol]
   Evidence: PMID 20836999

3616. Transport of Isobutyrylglycine into Extracellular Space, EC 3.1.2.2
   isobutyrylglycine [cytosol] → isobutyrylglycine [extracellular]
   Evidence: PMID 20836999

3617. Transport of N-Acetyl-L-Cysteine into Cytosol
   N-acetyl-L-cysteine [mitochondria] ⇌ N-acetyl-L-cysteine [cytosol]

3618. Transport of N-Acetyl-L-Cysteine into Extracellular Space
   N-acetyl-L-cysteine [cytosol] ⇌ N-acetyl-L-cysteine [extracellular]

3619. Transport of Trans-4-Coumarate, Mitochondrial
   4-coumarate [mitochondria] ⇌ 4-coumarate [cytosol]

3620. Transport of 4-Hydroxybenzoate, Extracellular Space
   4-hydroxybenzoate [cytosol] → 4-hydroxybenzoate [extracellular]

3621. Transport of Succinic Semialdehyde, Mitochondrial
   succinate semialdehyde [mitochondria] ⇌ succinate semialdehyde [cytosol]

3622. Transport of Succinic Semialdehyde, Extracellular Space, EC 3.1.2.2
   succinate semialdehyde [cytosol] ⇌ succinate semialdehyde [extracellular]

3623. Transport of 15(R)-HEPE, Endoplasmatic Reticulum, Active Transport
   15(R)-HEPE [endoplasmic reticulum] + ATP [endoplasmic reticulum] + H2O [endoplasmic reticulum] → 15(R)-HEPE [cytosol] + ADP [endoplasmic reticulum] + H+ [endoplasmic reticulum] + Pi [endoplasmic reticulum]
   Evidence: PMID 24653705, 9831619, 5555776, 23104810

3624. Transport of 15(R)-HEPE, Extracellular Space, Active Transport, EC 3.1.2.2
   15(R)-HEPE [cytosol] + ATP [cytosol] + H2O [cytosol] → ADP [cytosol] + H+ [cytosol] + Pi [cytosol] + 15(R)-HEPE [extracellular]
   Evidence: PMID 24653705, 9831619, 5555776, 23104810

3625. Transport of Succinic Semialdehyde, Mitochondrial
   ecgonine-methyl ester [endoplasmic reticulum] ⇌ ecgonine-methyl ester [cytosol]

3626. Transport of Succinic Semialdehyde, Extracellular Space
   ecgonine-methyl ester [cytosol] ⇌ ecgonine-methyl ester [extracellular]

3627. Transport of 12 Hydroxy Arachidonic Acid, Endoplasmatic Reticulum, Active Transport
   12-hydroxy-arachidonate [endoplasmic reticulum] + ATP [endoplasmic reticulum] + H2O [endoplasmic reticulum] → ADP [endoplasmic reticulum] + H+ [endoplasmic reticulum] + Pi [endoplasmic reticulum] + 12-hydroxy-arachidonate [cytosol]
   Evidence: PMID 9831619, 5555776, 23104810

3628. Transport of 12 Hydroxy Arachidonic Acid, Extracellular Space, Active Transport
   ATP [cytosol] + H2O [cytosol] + 12-hydroxy-arachidonate [cytosol] → ADP [cytosol] + H+ [cytosol] + Pi [cytosol] + 12-hydroxy-arachidonate [extracellular]
   Evidence: PMID 9831619, 5555776, 23104810

3629. Transport of 18 Hydroxy Arachidonic Acid, Endoplasmatic Reticulum, Active Transport
   18-hydroxy-arachidonate [endoplasmic reticulum] + ATP [endoplasmic reticulum] + H2O [endoplasmic reticulum] → ADP [endoplasmic reticulum] + H+ [endoplasmic reticulum] + Pi [endoplasmic reticulum] + 18-hydroxy-arachidonate [cytosol]
   Evidence: PMID 9831619, 5555776, 23104810

3630. Transport of 18 Hydroxy Arachidonic Acid, Extracellular Space, Active Transport
   ATP [cytosol] + H2O [cytosol] + 18-hydroxy-arachidonate [cytosol] → ADP [cytosol] + H+ [cytosol] + Pi [cytosol] + 18-hydroxy-arachidonate [extracellular]
   Evidence: PMID 9831619, 5555776, 23104810

3631. Transport of Squalene, Endoplasmatic Reticulum, within Chylomicron
   squalene [endoplasmic reticulum] → squalene [cytosol]
   Evidence: PMID 10998465

3632. Transport of Squalene, Extracellular Space, within Chylomicron
   squalene [cytosol] → squalene [extracellular]
   Evidence: PMID 10998465

3633. Transport of 5-Guanidino-2-Oxopentanoic Acid, Peroxisomal
   5-guanidino-2-oxopentanoate [peroxisome] ⇌ 5-guanidino-2-oxopentanoate [cytosol]

3634. Transport of 5-Guanidino-2-Oxopentanoic Acid, Extracellular
   5-guanidino-2-oxopentanoate [cytosol] ⇌ 5-guanidino-2-oxopentanoate [extracellular]

3635. Transport of 3Beta-Hydroxyandrost-5-En-17-One
   ATP [cytosol] + dehydroepiandrosterone [cytosol] + H2O [cytosol] → ADP [cytosol] + H+ [cytosol] + Pi [cytosol] + dehydroepiandrosterone [extracellular]
   Evidence: PMID 15448171

3636. Transport of 16Alpha-Hydroxydehydroepiandrosterone, Endoplasmatic Reticulum
   16alpha-hydroxydehydroepiandrosterone [endoplasmic reticulum] + ATP [cytosol] + H2O [cytosol] → ADP [cytosol] + H+ [cytosol] + Pi [cytosol] + 16alpha-hydroxydehydroepiandrosterone [cytosol]
   Evidence: PMID 15290871

3637. Transport of 16Alpha-Hydroxydehydroepiandrosterone, Extracellular
   ATP [cytosol] + H2O [cytosol] + 16alpha-hydroxydehydroepiandrosterone [cytosol] → ADP [cytosol] + H+ [cytosol] + Pi [cytosol] + 16alpha-hydroxydehydroepiandrosterone [extracellular]
   Genes: ABCB1
   Evidence: PMID 15290871

3638. Transport of 5Alpha-Androstane-3, 17-Dione, Endoplasmatic Reticulum
   5alpha-androstane-3,17-dione [endoplasmic reticulum] + ATP [cytosol] + H2O [cytosol] → 5alpha-androstane-3,17-dione [cytosol] + ADP [cytosol] + H+ [cytosol] + Pi [cytosol]
   Evidence: PMID 15290871

3639. Transport of 5Alpha-Androstane-3, 17-Dione, Extracellular
   5alpha-androstane-3,17-dione [cytosol] + ATP [cytosol] + H2O [cytosol] → ADP [cytosol] + H+ [cytosol] + Pi [cytosol] + 5alpha-androstane-3,17-dione [extracellular]
   Genes: ABCB1
   Evidence: PMID 15290871

3640. Transport of Estrone, Extracellular
   ATP [cytosol] + estrone [cytosol] + H2O [cytosol] → ADP [cytosol] + H+ [cytosol] + Pi [cytosol] + estrone [extracellular]
   Evidence: PMID 15290871, 11105986

3641. Transport of 2-Hydroxyestrone, Extracellular
   2-hydroxyestrone [cytosol] + ATP [cytosol] + H2O [cytosol] → ADP [cytosol] + H+ [cytosol] + Pi [cytosol] + 2-hydroxyestrone [extracellular]
   Evidence: PMID 15290871, 11105986

3642. Transport of Cholesterol-Ester-Palm, Endoplasmatic Reticulum, within Lipoproteins
   cholesterol-ester-palm [endoplasmic reticulum] → cholesterol-ester-palm [cytosol]
   Evidence: PMID 10998465

3643. Transport of Cholesterol-Ester-Palm, Extracellular Space, within Lipoproteins
   cholesterol-ester-palm [cytosol] → cholesterol-ester-palm [extracellular]
   Evidence: PMID 10998465

3644. Transport of (24S)-24-Hydroxycholesterol, Endoplasmatic Reticulum, within Lipoproteins
   24-hydroxycholesterol [endoplasmic reticulum] → 24-hydroxycholesterol [cytosol]
   Evidence: PMID 10998465

3645. Transport of (24S)-24-Hydroxycholesterol, Extracellular Space, within Lipoproteins
   24-hydroxycholesterol [cytosol] → 24-hydroxycholesterol [extracellular]
   Evidence: PMID 10998465

3646. Transport of 25-Hydroxycholesterol, Endoplasmatic Reticulum, within Lipoproteins
   25-hydroxycholesterol [endoplasmic reticulum] → 25-hydroxycholesterol [cytosol]
   Evidence: PMID 10998465

3647. Transport of 25-Hydroxycholesterol, Extracellular Space, within Lipoproteins
   25-hydroxycholesterol [cytosol] → 25-hydroxycholesterol [extracellular]
   Evidence: PMID 10998465

3648. Transport of Desmosterol, Endoplasmatic Reticulum, within Lipoproteins
   desmosterol [endoplasmic reticulum] → desmosterol [cytosol]
   Evidence: PMID 10998465

3649. Transport of Desmosterol, Extracellular Space, within Lipoproteins
   desmosterol [cytosol] → desmosterol [extracellular]
   Evidence: PMID 10998465

3650. Transport of 3-Iodo-L-Tyrosine
   3-iodo-L-tyrosine [cytosol] + Na+ [extracellular] ⇌ Na+ [cytosol] + 3-iodo-L-tyrosine [extracellular]

3651. Transport of 3, 5-Diiodo-L-Tyrosine
   3,5-diiodo-L-tyrosine [cytosol] + Na+ [extracellular] ⇌ Na+ [cytosol] + 3,5-diiodo-L-tyrosine [extracellular]

3652. Transport of 13-Cis-Retinoate
   13-cis-retinoate [cytosol] ⇌ 13-cis-retinoate [extracellular]

3653. Transport of 9-Cis-Retinoate
   9-cis-retinoate [cytosol] ⇌ 9-cis-retinoate [extracellular]

3654. 2, 5-Dihydroxybenzoate Diffusion, Cytosol
   2,5-dihydroxybenzoate [cytosol] ⇌ 2,5-dihydroxybenzoate [extracellular]

3655. Formyl-N-Acetyl-5-Methoxykynurenamine Diffusion, Cytosol
   formyl-N-acetyl-5-methoxykynurenamine [cytosol] ⇌ formyl-N-acetyl-5-methoxykynurenamine [extracellular]

3656. Peroxynitrite Diffusion, Cytosol
   peroxynitrite [cytosol] ⇌ peroxynitrite [extracellular]
   Evidence: PMID 19267456

3657. Transport of HomocysteineThiolactone
   homocysteine-thiolactone [cytosol] ⇌ homocysteine-thiolactone [extracellular]
   Evidence: PMID 22406444

3658. Transport (ATP-Dependent) into Extracellular Space
   ATP [cytosol] + gamma-glutamyl-cysteine [cytosol] + H2O [cytosol] → ADP [cytosol] + H+ [cytosol] + Pi [cytosol] + gamma-glutamyl-cysteine [extracellular]
   Evidence: PMID 12897433

3659. Melatonin Diffusion, Cytosol
   melatonin [cytosol] → melatonin [extracellular]
   Evidence: PMID 15649735

3660. 6-Hydroxymelatonin Diffusion, Cytosol
   6-hydroxymelatonin [cytosol] → 6-hydroxymelatonin [extracellular]

3661. Assumed Passive Diffusion into Extracellular Space
   picolinic acid [cytosol] ⇌ picolinic acid [extracellular]

3662. Assumed Passive Diffusion into Extracellular Space
   uroporphyrin I [cytosol] ⇌ uroporphyrin I [extracellular]

3663. Assumed Passive Diffusion into Extracellular Space
   porphobilinogen [cytosol] ⇌ porphobilinogen [extracellular]

3664. Assumed Passive Diffusion into Extracellular Space
   propane-1,2-diol [cytosol] ⇌ propane-1,2-diol [extracellular]

3665. Assumed Passive Diffusion into Extracellular Space
   S-adenosylmethioninamine [cytosol] ⇌ S-adenosylmethioninamine [extracellular]
   Evidence: PMID 12031851

3666. Assumed Passive Diffusion into Extracellular Space
   L-xylulose [cytosol] ⇌ L-xylulose [extracellular]

3667. Assumed Passive Diffusion into Extracellular Space
   D-xylulose [cytosol] ⇌ D-xylulose [extracellular]

3668. Assumed Passive Diffusion into Extracellular Space
   D-gluconic acid [cytosol] ⇌ D-gluconic acid [extracellular]

3669. Assumed Passive Diffusion into Extracellular Space
   malonic-dialdehyde [cytosol] ⇌ malonic-dialdehyde [extracellular]
   Evidence: PMID 7132582

3670. Assumed Passive Diffusion into Extracellular Space
   Methanethiol [cytosol] ⇌ Methanethiol [extracellular]

3671. Assumed Passive Diffusion into Extracellular Space
   imidazole-4-acetate [extracellular] ⇌ imidazole-4-acetate [cytosol]

3672. Passive Diffusion into Extracellular Space
   sphinganine [extracellular] ⇌ sphinganine [cytosol]
   Evidence: PMID 16009329, 25133174

3673. MAR08737
   sphinganine [cytosol] ⇌ sphinganine [endoplasmic reticulum]

3674. Sphinganine Intracellular Transport
   sphinganine [cytosol] ⇌ sphinganine [nucleus]

3675. Sphinganine Intracellular Transport
   sphinganine [cytosol] ⇌ sphinganine [Golgi apparatus]

3676. Assumed Passive Diffusion into Extracellular Space
   2-arachidonoylglycerol [cytosol] ⇌ 2-arachidonoylglycerol [extracellular]
   Evidence: PMID 16808043, 25817877

3677. Transport (ATP-Dependent) into Extracellular Space
   12,13-hydroxyoctadec-9(z)-enoate [cytosol] + ATP [cytosol] + H2O [cytosol] → ADP [cytosol] + H+ [cytosol] + Pi [cytosol] + 12,13-hydroxyoctadec-9(z)-enoate [extracellular]
   Evidence: PMID 9831619, 5555776, 23104810

3678. Transport (ATP-Dependent) into Extracellular Space
   9,10-hydroxyoctadec-12(Z)-enoate [cytosol] + ATP [cytosol] + H2O [cytosol] → ADP [cytosol] + H+ [cytosol] + Pi [cytosol] + 9,10-hydroxyoctadec-12(Z)-enoate [extracellular]
   Evidence: PMID 9831619, 5555776, 23104810

3679. Transport to Extracellular Space
   fructose-1,6-bisphosphate [cytosol] ⇌ fructose-1,6-bisphosphate [extracellular]

3680. Transport of Cocaine
   cocaine [extracellular] ⇌ cocaine [cytosol]

3681. Transport of Cocaine, Endoplasmic Reticulum
   cocaine [cytosol] ⇌ cocaine [endoplasmic reticulum]

3682. Transport of 5-Amino-2-Oxopentanoic Acid, Peroxisome
   5-amino-2-oxopentanoic acid [peroxisome] ⇌ 5-amino-2-oxopentanoic acid [cytosol]

3683. Transport of 5-Amino-2-Oxopentanoic Acid, Extracellular
   5-amino-2-oxopentanoic acid [cytosol] ⇌ 5-amino-2-oxopentanoic acid [extracellular]

3684. Transport of Lanosterol, Endoplasmic Reticulum
   lanosterol [endoplasmic reticulum] → lanosterol [cytosol]

3685. Transport of Lanosterol
   lanosterol [cytosol] → lanosterol [extracellular]
   Evidence: PMID 10998465

3686. Transport of Apo B, Extracellular
   apoB100 [cytosol] ⇌ apoB100 [extracellular]

3687. Transport of Apo C1, Extracellular
   apoC1 [cytosol] ⇌ apoC1 [extracellular]

3688. Transport of Apo C2, Extracellular
   apoC2 [cytosol] ⇌ apoC2 [extracellular]

3689. Transport of Apo C3, Extracellular
   apoC3 [cytosol] ⇌ apoC3 [extracellular]

3690. Transport of Apo E, Extracellular
   apoE [cytosol] ⇌ apoE [extracellular]

3691. Dopamine 4-0-Sulfate Transport (Diffusion)
   Dopamine 4-O-Sulphate [cytosol] → Dopamine 4-O-Sulphate [extracellular]
   Evidence: PMID 23826355

3692. Dopamine 4-O-Glucuronide Transport, EC 3.6.3.44
   ATP [cytosol] + H2O [cytosol] + Dopamine-4-O-Glucuronide [cytosol] → ADP [cytosol] + H+ [cytosol] + Pi [cytosol] + Dopamine-4-O-Glucuronide [extracellular]
   Genes: ABCC1

3693. Dopamine 3-O-Glucuronide Transport, EC 3.6.3.44
   ATP [cytosol] + H2O [cytosol] + Dopamine-3-O-Glucuronide [cytosol] → ADP [cytosol] + H+ [cytosol] + Pi [cytosol] + Dopamine-3-O-Glucuronide [extracellular]
   Genes: ABCC1
   Evidence: PMID 8640791

3694. Transport of 5-S-Glutathionyl-L-Dopa, EC 3.6.3.44
   5-S-glutathionyl-L-dopa [cytosol] + ATP [cytosol] + H2O [cytosol] → ADP [cytosol] + H+ [cytosol] + Pi [cytosol] + 5-S-glutathionyl-L-dopa [extracellular]
   Genes: RALBP1 or ABCC1
   Evidence: PMID 9164836

3695. Transport of 5-S-Cysteinyldopa
   5-S-cysteinyldopa [cytosol] ⇌ 5-S-cysteinyldopa [extracellular]

3696. Transport of 4-S-Glutathionyl-5, 6-Dihydroxyindoline
   ATP [cytosol] + H2O [cytosol] + 4-S-Glutathionyl-5,6-Dihydroxyindoline [cytosol] → ADP [cytosol] + H+ [cytosol] + Pi [cytosol] + 4-S-Glutathionyl-5,6-Dihydroxyindoline [extracellular]

3697. Transport of 5-S-Cysteinyldopamine
   5-S-Cysteinyldopamine [cytosol] ⇌ 5-S-Cysteinyldopamine [extracellular]

3698. Transport of 5-S-Glutathionyl-Dopamine, EC 3.6.3.44
   5-S-glutathionyl-dopamine [cytosol] + ATP [cytosol] + H2O [cytosol] → ADP [cytosol] + H+ [cytosol] + Pi [cytosol] + 5-S-glutathionyl-dopamine [extracellular]
   Genes: RALBP1 or ABCC1

3699. Transport of 6, 7-Dihydroxy-1, 2, 3, 4-Tetrahydroisoquinoline
   6,7-dihydroxy-1,2,3,4-tetrahydroisoquinoline [cytosol] ⇌ 6,7-dihydroxy-1,2,3,4-tetrahydroisoquinoline [extracellular]
   Evidence: PMID 8420138

3700. Transport of 6, 7-Dihydroxy-1, 2, 3, 4-Tetrahydroisoquinoline
   1,2-dehydrosalsolinol [cytosol] ⇌ 1,2-dehydrosalsolinol [extracellular]
   Evidence: PMID 8420138

3701. Ganglioside Ga1 (Asialo Gm1) Endocytosis
   GA1 [extracellular] → GA1 [lysosome]

3702. Ganglioside Gm1A Endocytosis
   GM1alpha [extracellular] → GM1alpha [lysosome]

3703. Ganglioside Gm2A Endocytosis
   GM2alpha [extracellular] → GM2alpha [lysosome]

3704. Lactosylceramide Endocytosis
   Galactosyl Glucosyl Ceramide [extracellular] → Galactosyl Glucosyl Ceramide [Golgi apparatus]

3705. Lactosylceramide Endocytosis
   Galactosyl Glucosyl Ceramide [extracellular] → Galactosyl Glucosyl Ceramide [lysosome]

3706. Ganglioside Gd3 Endocytosis
   GD3 [extracellular] → GD3 [Golgi apparatus]

3707. Ganglioside Gd3 Endocytosis
   GD3 [extracellular] → GD3 [lysosome]

3708. Transport of Gd3, Lysosomal
   GD3 [lysosome] → GD3 [cytosol]

3709. Transport of Gd3, Mitochondrial
   GD3 [cytosol] → GD3 [mitochondria]

3710. Ganglioside Gm1 Endocytosis
   Ganglioside Gm1 [extracellular] → Ganglioside Gm1 [Golgi apparatus]

3711. Ganglioside Gm1 Endocytosis
   Ganglioside Gm1 [extracellular] → Ganglioside Gm1 [lysosome]

3712. Ganglioside Gm2 Endocytosis
   GM2 [extracellular] → GM2 [Golgi apparatus]

3713. Ganglioside Gm2 Endocytosis
   GM2 [extracellular] → GM2 [lysosome]

3714. Ammonia Er Transport, Diffusion
   NH4+ [cytosol] ⇌ NH4+ [endoplasmic reticulum]

3715. Omega Hydroxy Testosterone Transport
   19-hydroxytestosterone [cytosol] ⇌ 19-hydroxytestosterone [endoplasmic reticulum]

3716. UDPgalactose Transport (Nuclear)
   UDP-galactose [cytosol] → UDP-galactose [nucleus]

3717. UDPgalactose Transport, Endoplasmatic Reticulum
   UDP-galactose [cytosol] → UDP-galactose [endoplasmic reticulum]

3718. Fatty Acid Intracellular Transport, Mitochondrial
   (9Z,12Z,15Z,18Z)-tetracosatetraenoyl-CoA [cytosol] ⇌ (9Z,12Z,15Z,18Z)-tetracosatetraenoyl-CoA [mitochondria]

3719. Fatty Acid Intracellular Transport, Mitochondrial
   (6Z,9Z,12Z,15Z,18Z)-tetracosapentaenoyl-CoA [cytosol] ⇌ (6Z,9Z,12Z,15Z,18Z)-tetracosapentaenoyl-CoA [mitochondria]

3720. Fatty Acid Intracellular Transport, Mitochondrial
   (9Z,12Z,15Z,18Z,21Z)-tetracosapentaenoyl-CoA [cytosol] ⇌ (9Z,12Z,15Z,18Z,21Z)-tetracosapentaenoyl-CoA [mitochondria]

3721. Phytoceramide Transport, Golgi Apparatus
   Phytoceramide [cytosol] → Phytoceramide [Golgi apparatus]

3722. Phytoceramide Transport, Endoplasmatic Reticulum
   Phytoceramide [cytosol] → Phytoceramide [endoplasmic reticulum]

3723. Sphingosine Intracellular Transport
   sphingosine [cytosol] ⇌ sphingosine [nucleus]

3724. Sphingosine Intracellular Transport
   sphingosine [cytosol] ⇌ sphingosine [Golgi apparatus]

3725. Dihydroceramide Transport, Golgi Apparatus
   dihydroceramide pool [cytosol] → dihydroceramide pool [Golgi apparatus]

3726. Dihydroceramide Transport, Endoplasmatic Reticulum
   dihydroceramide pool [cytosol] → dihydroceramide pool [endoplasmic reticulum]

3727. Phytosphingosine Transport, from Golgi to Cytosol (Flippase?)
   phytosphingosine [Golgi apparatus] → phytosphingosine [cytosol]

3728. Phytosphingosine Transport, from Er to Cytosol (Flippase?)
   phytosphingosine [endoplasmic reticulum] → phytosphingosine [cytosol]

3729. Transport of 3, 4-Dihydroxyphenylethanol via Passive Diffusion
   3,4-Dihydroxyphenylethanol [extracellular] ⇌ 3,4-Dihydroxyphenylethanol [cytosol]

3730. Galactocerebroside Intracellular Transport
   D-galactosyl-N-acylsphingosine [cytosol] ⇌ D-galactosyl-N-acylsphingosine [endoplasmic reticulum]

3731. Galactocerebroside Intracellular Transport
   D-galactosyl-N-acylsphingosine [cytosol] ⇌ D-galactosyl-N-acylsphingosine [nucleus]

3732. Ceramide Transport Protei
   ceramide pool [cytosol] ⇌ ceramide pool [nucleus]

3733. Transport of Gd1A
   GD1a [Golgi apparatus] → GD1a [cytosol]

3734. Transport of Gd1A
   GD1a [cytosol] → GD1a [nucleus]

3735. ADP/ATP Transporter, Golgi
   ADP [Golgi apparatus] + ATP [cytosol] → ADP [cytosol] + ATP [Golgi apparatus]

3736. Transport of Gd1B
   GD1b [cytosol] ⇌ GD1b [lysosome]

3737. Adenosine 3', 5'-Bisphosphate Lysosome Transport
   PAP [lysosome] → PAP [cytosol]

3738. Glucuronidated bile acid excretion (CA-24G)
   ATP [cytosol] + H2O [cytosol] + Cholic acid-24glucuronide, CA-24G [cytosol] → ADP [cytosol] + H+ [cytosol] + Pi [cytosol] + Cholic acid-24glucuronide, CA-24G [extracellular]
   Genes: ABCC2 or ABCC3 or ABCG2
   Evidence: PMID 10529008, 25210150

3739. Glucuronidated Compound Transport (CA-24G)
   Cholic acid-24glucuronide, CA-24G [cytosol] ⇌ Cholic acid-24glucuronide, CA-24G [endoplasmic reticulum]

3740. Glucuronidated bile acid excretion (CDCA-24G)
   ATP [cytosol] + H2O [cytosol] + Chenodeoxycholic acid-24glucuronide, CDCA-24G [cytosol] → ADP [cytosol] + H+ [cytosol] + Pi [cytosol] + Chenodeoxycholic acid-24glucuronide, CDCA-24G [extracellular]
   Genes: ABCC2 or ABCB11 or ABCC3 or ABCG2
   Evidence: PMID 10529008, 25210150

3741. Glucuronidated Compound Transport (CDCA-24G)
   Chenodeoxycholic acid-24glucuronide, CDCA-24G [cytosol] ⇌ Chenodeoxycholic acid-24glucuronide, CDCA-24G [endoplasmic reticulum]

3742. Glucuronidated bile acid excretion (CDCA-3G)
   ATP [cytosol] + H2O [cytosol] + Chenodeoxycholic acid-3glucuronide, CDCA-3G [cytosol] → ADP [cytosol] + H+ [cytosol] + Pi [cytosol] + Chenodeoxycholic acid-3glucuronide, CDCA-3G [extracellular]
   Genes: ABCC2 or ABCB11 or ABCC3 or ABCG2
   Evidence: PMID 10529008, 25210150

3743. Glucuronidated Compound Transport (CDCA-3G)
   Chenodeoxycholic acid-3glucuronide, CDCA-3G [cytosol] ⇌ Chenodeoxycholic acid-3glucuronide, CDCA-3G [endoplasmic reticulum]

3744. Glucuronidated bile acid excretion (DCA-24g)
   ATP [cytosol] + H2O [cytosol] + Deoxycholic acid-24glucuronide, CDA-24G [cytosol] → ADP [cytosol] + H+ [cytosol] + Pi [cytosol] + Deoxycholic acid-24glucuronide, CDA-24G [extracellular]
   Genes: ABCC2 or ABCB11 or ABCC3 or ABCG2
   Evidence: PMID 10529008, 25210150

3745. Glucuronidated Compound Transport (DCA-24g)
   Deoxycholic acid-24glucuronide, CDA-24G [cytosol] ⇌ Deoxycholic acid-24glucuronide, CDA-24G [endoplasmic reticulum]

3746. Glucuronidated bile acid excretion (DCA-3G)
   ATP [cytosol] + H2O [cytosol] + Deoxycholic acid-3glucuronide, CDA-3G [cytosol] → ADP [cytosol] + H+ [cytosol] + Pi [cytosol] + Deoxycholic acid-3glucuronide, CDA-3G [extracellular]
   Genes: ABCC2 or ABCB11 or ABCC3 or ABCG2
   Evidence: PMID 10529008, 25210150

3747. Glucuronidated Compound Transport (DCA-3G)
   Deoxycholic acid-3glucuronide, CDA-3G [cytosol] ⇌ Deoxycholic acid-3glucuronide, CDA-3G [endoplasmic reticulum]

3748. Glucuronidated bile acid excretion (HCA-24G)
   ATP [cytosol] + H2O [cytosol] + Hyocholic acid-24glucuronide, HCA-24G [cytosol] → ADP [cytosol] + H+ [cytosol] + Pi [cytosol] + Hyocholic acid-24glucuronide, HCA-24G [extracellular]
   Genes: ABCC2 or ABCB11 or ABCC3 or ABCG2
   Evidence: PMID 10529008, 25210150

3749. Glucuronidated Compound Transport (HCA-24G)
   Hyocholic acid-24glucuronide, HCA-24G [cytosol] ⇌ Hyocholic acid-24glucuronide, HCA-24G [endoplasmic reticulum]

3750. Glucuronidated bile acid excretion (HCA-6G)
   ATP [cytosol] + H2O [cytosol] + Hyocholic acid-6glucuronide, HCA-6G [cytosol] → ADP [cytosol] + H+ [cytosol] + Pi [cytosol] + Hyocholic acid-6glucuronide, HCA-6G [extracellular]
   Genes: ABCC2 or ABCB11 or ABCC3 or ABCG2
   Evidence: PMID 10529008, 25210150

3751. Glucuronidated Compound Transport (HCA-6G)
   Hyocholic acid-6glucuronide, HCA-6G [cytosol] ⇌ Hyocholic acid-6glucuronide, HCA-6G [endoplasmic reticulum]

3752. Glucuronidated bile acid excretion (HDCA-24G)
   ATP [cytosol] + H2O [cytosol] + Hyodeoxycholic acid-24glucuronide, HDCA-24G [cytosol] → ADP [cytosol] + H+ [cytosol] + Pi [cytosol] + Hyodeoxycholic acid-24glucuronide, HDCA-24G [extracellular]
   Genes: ABCC2 or ABCB11 or ABCC3 or ABCG2
   Evidence: PMID 10529008, 25210150

3753. Glucuronidated Compound Transport (HDCA-24G)
   Hyodeoxycholic acid-24glucuronide, HDCA-24G [cytosol] ⇌ Hyodeoxycholic acid-24glucuronide, HDCA-24G [endoplasmic reticulum]

3754. Glucuronidated bile acid excretion (HDCA-6G)
   ATP [cytosol] + H2O [cytosol] + Hyodeoxycholic acid-6glucuronide, HDCA-6G [cytosol] → ADP [cytosol] + H+ [cytosol] + Pi [cytosol] + Hyodeoxycholic acid-6glucuronide, HDCA-6G [extracellular]
   Genes: ABCC2 or ABCB11 or ABCC3 or ABCG2
   Evidence: PMID 10529008, 25210150

3755. Glucuronidated Compound Transport (HDCA-6G)
   Hyodeoxycholic acid-6glucuronide, HDCA-6G [cytosol] ⇌ Hyodeoxycholic acid-6glucuronide, HDCA-6G [endoplasmic reticulum]

3756. Glucuronidated bile acid excretion (LCA-24G)
   ATP [cytosol] + H2O [cytosol] + Lithocholic acid-24glucuronide, CDCA-24G [cytosol] → ADP [cytosol] + H+ [cytosol] + Pi [cytosol] + Lithocholic acid-24glucuronide, CDCA-24G [extracellular]
   Genes: ABCC2 or ABCB11 or ABCC3 or ABCG2
   Evidence: PMID 10529008, 25210150

3757. Glucuronidated Compound Transport (LCA-24G)
   Lithocholic acid-24glucuronide, CDCA-24G [cytosol] ⇌ Lithocholic acid-24glucuronide, CDCA-24G [endoplasmic reticulum]

3758. Glucuronidated bile acid excretion (LCA-3G)
   ATP [cytosol] + H2O [cytosol] + Lithocholic acid-3glucuronide, CDCA-3G [cytosol] → ADP [cytosol] + H+ [cytosol] + Pi [cytosol] + Lithocholic acid-3glucuronide, CDCA-3G [extracellular]
   Genes: ABCC2 or ABCB11 or ABCC3 or ABCG2
   Evidence: PMID 10529008, 25210150

3759. Glucuronidated Compound Transport (LCA-3G)
   Lithocholic acid-3glucuronide, CDCA-3G [cytosol] ⇌ Lithocholic acid-3glucuronide, CDCA-3G [endoplasmic reticulum]

3760. Bile salt transport (hyodeoxycholic acid)
   hyodeoxycholate [cytosol] ⇌ hyodeoxycholate [endoplasmic reticulum]
   Evidence: PMID 15975683

3761. 1A25HVITD2tm
   1-alpha,25-dihydroxyvitamin D2 [mitochondria] ⇌ 1-alpha,25-dihydroxyvitamin D2 [cytosol]

3762. 1A25HVITD2t
   1-alpha,25-dihydroxyvitamin D2 [cytosol] ⇌ 1-alpha,25-dihydroxyvitamin D2 [extracellular]

3763. GLACtm
   D-glucurono-6,3-lactone [cytosol] ⇌ D-glucurono-6,3-lactone [mitochondria]

3764. PIt2mi
   H+ [inner mitochondria] + Pi [inner mitochondria] → H+ [mitochondria] + Pi [mitochondria]
   Genes: SLC25A3

3765. Htmi
   H+ [inner mitochondria] → H+ [mitochondria]
   Genes: SLC25A14 or UCP1 or SLC25A27 or UCP3 or UCP2

3766. MAR10023
   biomass [cytosol] → biomass [extracellular]

3767. acyl-CoA pool transport (Cytosol to Peroxisome)
   acyl-CoA pool [cytosol] ⇌ acyl-CoA pool [peroxisome]

3768. TAG-chylomicron pool transport (Cytosol to Extracellular)
   TAG-chylomicron pool [cytosol] → TAG-chylomicron pool [extracellular]

3769. TAG-chylomicron pool transport (Cytosol to Lysosome)
   TAG-chylomicron pool [cytosol] ⇌ TAG-chylomicron pool [lysosome]

3770. 1,2-diacylglycerol-LD-PC pool transport(Cytosol to Golgi apparatus)
   1,2-diacylglycerol-LD-PC pool [cytosol] ⇌ 1,2-diacylglycerol-LD-PC pool [Golgi apparatus]

3771. 1,2-diacylglycerol-LD-PC pool transport(Cytosol to Nucleus)
   1,2-diacylglycerol-LD-PC pool [cytosol] ⇌ 1,2-diacylglycerol-LD-PC pool [nucleus]

3772. 1,2-diacylglycerol-LD-PC pool transport(Cytosol to Extracellular)
   1,2-diacylglycerol-LD-PC pool [cytosol] → 1,2-diacylglycerol-LD-PC pool [extracellular]

3773. 1,2-diacylglycerol-LD-PI pool transport(Cytosol to Extracellular)
   1,2-diacylglycerol-LD-PI pool [cytosol] ⇌ 1,2-diacylglycerol-LD-PI pool [nucleus]

3774. CDP-diacylglycerol-CL pool transport(Cytosol to Mitochondria)
   CDP-diacylglycerol-CL pool [cytosol] ⇌ CDP-diacylglycerol-CL pool [mitochondria]

3775. fatty acid-chylomicron pool transport(Cytosol to Extracellular)
   fatty acid-chylomicron pool [cytosol] → fatty acid-chylomicron pool [extracellular]

3776. fatty acid-VLDL pool transport(Cytosol to Extracellular)
   fatty acid-VLDL pool [cytosol] → fatty acid-VLDL pool [extracellular]

3777. phosphatidate-LD-PI pool transport(Cytosol to Mitochondria)
   phosphatidate-LD-PI pool [cytosol] ⇌ phosphatidate-LD-PI pool [mitochondria]

3778. phosphatidate-LD-PI pool transport(Cytosol to Endoplasmic reticulum)
   phosphatidate-LD-PI pool [cytosol] ⇌ phosphatidate-LD-PI pool [endoplasmic reticulum]

3779. phosphatidate-LD-PI pool transport (Cytosol to Golgi apparatus)
   phosphatidate-LD-PI pool [cytosol] ⇌ phosphatidate-LD-PI pool [Golgi apparatus]

3780. phosphatidate-LD-PS pool transport (Cytosol to Endoplasmic reticulum)
   phosphatidate-LD-PS pool [cytosol] ⇌ phosphatidate-LD-PS pool [endoplasmic reticulum]

3781. phosphatidate-LD-PS pool transport (Cytosol to Golgi apparatus)
   phosphatidate-LD-PS pool [cytosol] ⇌ phosphatidate-LD-PS pool [Golgi apparatus]

3782. protein transport (Cytosol to Endoplasmic reticulum)
   [protein] [cytosol] ⇌ [protein] [endoplasmic reticulum]

3783. N-formyl-L-glutamate transport (Cytosol to Extracellular)
   N-formyl-L-glutamate [cytosol] → N-formyl-L-glutamate [extracellular]

3784. MAR10073
   ATP [cytosol] + H2O [cytosol] + alpha-muricholic acid [cytosol] → ADP [cytosol] + H+ [cytosol] + Pi [cytosol] + alpha-muricholic acid [extracellular]
   Genes: ABCB11 or ABCC3
   Evidence: PMID 2018466, 6861760

3785. MAR10075
   ATP [cytosol] + H2O [cytosol] + beta-muricholic acid [cytosol] → ADP [cytosol] + H+ [cytosol] + Pi [cytosol] + beta-muricholic acid [extracellular]
   Genes: ABCB11 or ABCC3
   Evidence: PMID 2018466, 6861760

3786. MAR10079
   ATP [cytosol] + H2O [cytosol] + tauro-alpha-muricholic acid [cytosol] → ADP [cytosol] + H+ [cytosol] + Pi [cytosol] + tauro-alpha-muricholic acid [extracellular]
   Genes: ABCB11 or ABCC3
   Evidence: PMID 17404808, 19498215

3787. MAR10100
   ATP [cytosol] + H2O [cytosol] + taurodehydrocholic acid [cytosol] → ADP [cytosol] + H+ [cytosol] + Pi [cytosol] + taurodehydrocholic acid [extracellular]
   Genes: ABCB11 or ABCC3
   Evidence: PMID 17404808, 19498215

3788. MAR10101
   ATP [cytosol] + H2O [cytosol] + taurohyocholic acid [cytosol] → ADP [cytosol] + H+ [cytosol] + Pi [cytosol] + taurohyocholic acid [extracellular]
   Genes: ABCB11 or ABCC3
   Evidence: PMID 17404808, 19498215

3789. MAR10102
   ATP [cytosol] + H2O [cytosol] + glycohyocholic acid [cytosol] → ADP [cytosol] + H+ [cytosol] + Pi [cytosol] + glycohyocholic acid [extracellular]
   Genes: ABCB11 or ABCC3
   Evidence: PMID 17404808, 19498215

3790. MAR10104
   ATP [cytosol] + H2O [cytosol] + murideoxycholic acid [cytosol] → ADP [cytosol] + H+ [cytosol] + Pi [cytosol] + murideoxycholic acid [extracellular]
   Genes: ABCB11 or ABCC3
   Evidence: PMID 17404808, 19498215